AGORA2 Lactobacillus helveticus R0052: Pentose and glucuronate interconversions
Organism: Lactobacillus helveticus R0052
10 reactions and 14 genes.
Reactions are grouped by the subsystem they have in other AGORA2 strains.

1. D-Arabinonate hydro-lyase (ABNTHL)
   D-Arabinonate <=> 2-Dehydro-3-deoxy-D-xylonate + Water  (cytoplasm)
   Genes: AADV52_RS05340 or AADV52_RS05855

2. L-arabinose isomerase (ARAI), EC 5.3.1.4
   L-arabinose <=> L-Ribulose  (cytoplasm)
   Genes: manA or R0052_RS07170

3. 2-dehydro-3-deoxygluconokinase (DDGLK), EC 2.7.1.178, 2.7.1.45
   2-Dehydro-3-deoxy-D-gluconate + ATP => 2-Dehydro-3-deoxy-D-gluconate 6-phosphate + ADP + proton  (cytoplasm)
   Genes: R0052_RS10175

4. D ribose aldose ketose isomerase (DRIBI)
   D-ribose <=> D-ribulose  (cytoplasm)
   Genes: R0052_RS10015

5. D-Galactono-1,4-lactone hydroxyacylhydrolase (GLHAH)
   gamma-D-Galactonolactone + Water <=> D-Galactonate + proton  (cytoplasm)
   Genes: pth

6. ATP:D-galacturonate 1-phosphotransferase (GLRNTPT)
   ATP + D-Galacturonate <=> ADP + D-Galacturonate 1-phosphate  (cytoplasm)
   Genes: R0052_RS08030 or WP_014919220.1

7. L-ribulose-5-phosphate 3-epimerase (RB5PE)
   L-Ribulose 5-phosphate <=> L-Xylulose 5-phosphate  (cytoplasm)
   Genes: 880633.7.1502_38.peg

8. Rhamnulose-1-phosphate aldolase (xylulose-1-phosphate) (RMPA2), EC 4.1.2.19
   L-Xylulose 1-phosphate => Dihydroxyacetone phosphate + glycolaldehyde  (cytoplasm)
   Genes: R0052_RS07895

9. UDP galactose:undecaprenyl-phosphate galactose phosphotransferase (UCPGPT)
   Undecaprenyl phosphate + UDP-D-galactose(2-) <=> alpha-D-Galactosyl-diphosphoundecaprenol + UMP  (cytoplasm)
   Genes: R0052_RS09150

10. xylose isomerase (XYLI1), EC 5.3.1.5
   aldehydo-D-xylose <=> D-xylulose  (cytoplasm)
   Genes: R0052_RS07140 or AADV52_RS04850

Genes: AADV52_RS05340, AADV52_RS05855, manA, R0052_RS07170, R0052_RS10175, R0052_RS10015, pth, R0052_RS08030, WP_014919220.1, 880633.7.1502_38.peg, R0052_RS07895, R0052_RS09150, R0052_RS07140, AADV52_RS04850